AGORA 1.03 Exiguobacterium aurantiacum DSM 6208: Glycine, serine, alanine, and threonine metabolism
Organism: Exiguobacterium aurantiacum DSM 6208
13 reactions and 21 genes.

1. aspartate-semialdehyde dehydrogenase (ASAD), EC 1.2.1.11
   L-Aspartate 4-semialdehyde + NADP+ + phosphate ⇌ 4-Phospho-L-aspartate + H+ + NADPH  (cytosol)
   Genes: g.241173.CDS.2507 or g.241173.CDS.2507

2. aspartate kinase (ASPK), EC 2.7.2.4
   L-aspartate(1-) + ATP ⇌ 4-Phospho-L-aspartate + ADP  (cytosol)
   Genes: g.241173.CDS.2622 or g.241173.CDS.491

3. choline dehydrogenase (CHOLD), EC 1.1.1, 1.1.1.1
   Choline + NAD+ → betaine aldehyde + H+ + NADH  (cytosol)
   Genes: g.241173.CDS.2157 or g.241173.CDS.670 or g.241173.CDS.1926 or g.241173.CDS.2003

4. L-Serine hydro-lyase (adding homocysteine) (CYSTS2)
   Hydrogen sulfide + L-serine → L-cysteine + H2O  (cytosol)
   Genes: g.241173.CDS.1459

5. Glycine Hydroxymethyltransferase, Reversible (GHMT2r), EC 2.1.2.1
   L-serine + 5,6,7,8-Tetrahydrofolate ⇌ Glycine + H2O + 5,10-Methylenetetrahydrofolate  (cytosol)
   Genes: g.241173.CDS.318

6. glycine-cleavage complex (GCCa), EC 1.4.4.2
   Glycine + H+ + Lipoylprotein → S-Aminomethyldihydrolipoylprotein + CO2  (cytosol)
   Genes: g.241173.CDS.1794 or g.241173.CDS.1688

7. glycine cleavage complex (GCCb), EC 2.1.2.10
   S-Aminomethyldihydrolipoylprotein + 5,6,7,8-Tetrahydrofolate → Dihydrolipolprotein + 5,10-Methylenetetrahydrofolate + Ammonium  (cytosol)
   Genes: (g.241173.CDS.1074 and g.241173.CDS.1802) or g.241173.CDS.888

8. glycine-cleavage complex (GCCc), EC 1.8.1.4
   Dihydrolipolprotein + NAD+ → H+ + Lipoylprotein + NADH  (cytosol)
   Genes: g.241173.CDS.2975 or (g.241173.CDS.1802 and unknown gene) or (g.241173.CDS.1688 and g.241173.CDS.1802 and g.241173.CDS.1794)

9. glycine C-acetyltransferase (GLYAT), EC 2.3.1.29, 2.3.1.37
   Acetyl-CoA + Glycine ⇌ L-2-amino-3-oxobutanoic acid + CoA  (cytosol)
   Genes: g.241173.CDS.1171

10. Threonine Aldolase (THRAr)
   L-threonine ⇌ acetaldehyde + Glycine  (cytosol)
   Genes: g.241173.CDS.212

11. 3-Phospho-D-glycerateNAD+ 2-oxidoreductase (PGCDr)
   3-Phospho-D-glycerate + NAD+ ⇌ 3-phosphonatooxypyruvate(3-) + H+ + NADH  (cytosol)
   Genes: g.241173.CDS.974 or g.241173.CDS.209

12. Phosphoserine Transaminase (PSERT), EC 2.6.1.52
   3-phosphonatooxypyruvate(3-) + L-glutamate(1-) → 2-Oxoglutarate + O-Phospho-L-serine  (cytosol)
   Genes: g.241173.CDS.1121

13. L-threonine dehydrogenase (THRD), EC 1.1.1.103
   NAD+ + L-threonine → L-2-amino-3-oxobutanoic acid + H+ + NADH  (cytosol)
   Genes: g.241173.CDS.1330 or g.241173.CDS.1330

Genes: g.241173.CDS.2507, g.241173.CDS.2622, g.241173.CDS.491, g.241173.CDS.2157, g.241173.CDS.670, g.241173.CDS.1926, g.241173.CDS.2003, g.241173.CDS.1459, g.241173.CDS.1794, g.241173.CDS.1688, g.241173.CDS.1074, g.241173.CDS.1802, g.241173.CDS.888, g.241173.CDS.2975, g.241173.CDS.318, g.241173.CDS.1171, g.241173.CDS.974, g.241173.CDS.209, g.241173.CDS.1121, g.241173.CDS.212, g.241173.CDS.1330